AGORA2 Bacteroides fragilis CL03T00C08, a genome-scale metabolic model of Bacteroides fragilis CL03T00C08: subsystems with one or two reactions

Tropane, piperidine and pyridine alkaloid biosynthesis
1. acetyl-CoA:pseudotropine O-acetyltransferase
   Acetyl-CoA + Pseudotropine <-> Acetylpseudotropine + CoA  (cytosol)
   Genes: WP_005791349.1 or HMPREF1066_RS02100
2. acyl-CoA:pseudotropine O-acyltransferase
   Acyl coenzyme A + Pseudotropine <-> CoA + H+ + O-Acylpseudotropine  (cytosol)
   Genes: WP_005791349.1 or HMPREF1066_RS02100

Butanoate metabolism
1. acetoin dehydrogenase complex, EC 2.3.1.190
   (R)-Acetoin + CoA + NAD+ <-> Acetaldehyde + Acetyl-CoA + H+ + NADH  (cytosol)
   Genes: HMPREF1066_RS13425 and HMPREF1066_RS13440 and HMPREF1066_RS13425 and HMPREF1066_RS13430
2. Butyrate kinase, reversible, EC 2.7.2.7
   ATP + Butyrate <-> ADP + Butanoyl phosphate  (cytosol)
   Genes: HMPREF1066_RS02095 or WP_005791351.1

Phosphonate and phosphinate metabolism
1. 2 aminoethylphosphonate pyruvate transaminase, EC 2.6.1.37
   (2-Aminoethyl)phosphonate + Pyruvate -> L-alanine + Phosphonoacetaldehyde  (cytosol)
   Genes: HMPREF1066_RS04095

Ether lipid metabolism
1. Acyl-CoA:1-O-alk-1-enyl-glycero-3-phosphocholine 2-O-acyltransferase
   Acyl coenzyme A + 1-Alkenylglycerophosphocholine <-> Choline plasmalogen + CoA + H+  (cytosol)
   Genes: WP_005788771.1

Stilbene, coumarine and lignin synthesis
1. Beta-D-Glucosyl-2-Coumarinate Glucohydrolase, EC 3.2.1.21
   cis-beta-D-Glucosyl-2-hydroxycinnamate + H2O -> cis-2-coumarate + D-glucose + H+  (cytosol)
   Genes: WP_005786665.1 or HMPREF1066_RS12960

Atrazine degradation
1. biuret amidohydrolase
   Biuret + H2O <-> Allophanate + Ammonium  (cytosol)
   Genes: HMPREF1066_RS13175 or WP_005786565.1
2. Biuret amidohydrolase
   Biuret + H2O + H+ <-> CO2 + Ammonium + Urea  (cytosol)
   Genes: HMPREF1066_RS13175 or WP_005786565.1

Transport, extracellular
1. Benzamide diffusion extracellular to periplasm
   Benzamide [extracellular space] <-> Benzamide [periplasm]

C5-branched dibasic acid metabolism
1. (3S)-citryl-CoA oxaloacetate-lyase (acetyl-CoA-forming)
   (3S)-Citryl-CoA <-> Acetyl-CoA + H+ + Oxaloacetate  (cytosol)
   Genes: HMPREF1066_RS10705 or WP_005786591.1

Caffeine metabolism
1. Caffeate carboxy-lyase
   trans-caffeate + H+ <-> 3,4-Dihydroxystyrene + CO2  (cytosol)
   Genes: WP_032532370.1

Toluene degradation
1. 4-Carboxymethyl-4-methylbut-2-en-1,4-olide methylmutase
   4-Methylmuconolactone <-> 3-Methylmuconolactone  (cytosol)
   Genes: WP_005791304.1

Biosynthesis of 12-, 14- and 16-membered macrolides
1. dTDP-3-dimethylamino-3,4,6-trideoxy-alpha-D-glucopyranose:10-deoxymethynolide 3-dimethylamino-4,6-dideoxy-alpha-D-glucosyltransferase
   10-Deoxymethynolide + dTDP-D-desosamine <-> 10-Deoxymethymycin + dTDP + H+  (cytosol)
   Genes: WP_005785018.1
2. dTDP-3-dimethylamino-3,4,6-trideoxy-alpha-D-glucopyranose:narbonolide 3-dimethylamino-4,6-dideoxy-alpha-D-glucosyltransferase
   dTDP-D-desosamine + Narbonolide <-> dTDP + H+ + Narbomycin  (cytosol)
   Genes: WP_005785018.1

Steroid metabolism
1. 11-Deoxycorticosterone ketol-isomerase
   11-deoxycorticosterone <-> 20-Hydroxy-3-oxopregn-4-en-21-al  (cytosol)
   Genes: WP_005779363.1 or HMPREF1066_RS19865
2. Steryl-Sulfatase, EC 3.1.6.2
   3beta-hydroxyandrost-5-en-17-one 3-sulfate(1-) + H2O -> 3beta-hydroxyandrost-5-en-17-one + H+ + sulfate  (cytosol)
   Genes: HMPREF1066_RS20470

Vitamin C metabolism
1. 2, 3-Dioxo-L-Gulonate Decarboxylase (L-Lyxonate-Forming), EC 4.1.1.-
   (4R,5S)-4,5,6-trihydroxy-2,3-dioxohexanoate + H2O -> CO2 + L-lyxonate  (cytosol)
   Genes: WP_032532370.1
2. 2, 3-Dioxo-L-Gulonate Decarboxylase (L-Xylonate-Forming), EC 4.1.1.-
   (4R,5S)-4,5,6-trihydroxy-2,3-dioxohexanoate + H2O -> CO2 + L-xylonate  (cytosol)
   Genes: WP_032532370.1

Heme synthesis
1. glutamate-1-semialdehyde aminotransferase, EC 5.4.3.8
   L-Glutamate 1-semialdehyde <-> 5-Amino-4-oxopentanoate  (cytosol)
   Genes: HMPREF1066_RS02825
2. protoporphyrin hydrolase, EC 1.3.3.4
   3 O2 + 2 Protoporphyrinogen IX -> 6 H2O + 2 Protoporphyrin  (cytosol)
   Genes: HMPREF1066_RS12135

Heparan sulfate degradation
1. B-galactosidase (Lactulose)
   H2O + Lactulose -> D-Fructose + D-Galactose  (cytosol)
   Genes: 997878.3.370_12.peg or 997878.3.4406_15.peg or 997878.3.606_12.peg or 997878.3.609_12.peg or 997878.3.82_12.peg

tRNA Charging
1. Glutamyl-tRNA synthetase, EC 6.1.1.17
   ATP + L-glutamate + tRNA (Glu) -> AMP + L-Glutamyl-tRNA(Glu) + Diphosphate  (cytosol)
   Genes: HMPREF1066_RS01700

Tetrahydrobiopterin metabolism
1. GTP Cyclohydrolase I, EC 3.5.4.16
   GTP + H2O -> 7,8-dihydroneopterin 3-triphosphate(4-) + Formate + H+  (cytosol)
   Genes: 997878.3.4058_1.peg

Nitrogen metabolism
1. NADH:hydroxylamine oxidoreductase
   H2O + NAD+ + Ammonium <-> 2 H+ + Hydroxylamine + NADH  (cytosol)
   Genes: WP_032529441.1 or HMPREF1066_RS11115

Glycosphingolipid metabolism
1. Beta-Galactosidase, EC 3.2.1.23
   gibberellin A1(1-) + H2O -> GA2 + D-Galactose  (cytosol)
   Genes: HMPREF1066_RS06645 or WP_005783799.1 or HMPREF1066_RS18310 or HMPREF1066_RS18255 or HMPREF1066_RS20635 or HMPREF1066_RS16630 or WP_005786526.1 or HMPREF1066_RS16610 or HMPREF1066_RS06855 or HMPREF1066_RS17035 or WP_005784583.1 or WP_005784059.1 or WP_005783589.1 or WP_005784563.1 or HMPREF1066_RS18260 or HMPREF1066_RS01010 or WP_005786683.1 or HMPREF1066_RS17530 or WP_005784585.1 or WP_005786676.1 or HMPREF1066_RS19325 or HMPREF1066_RS18300 or HMPREF1066_RS13270 or HMPREF1066_RS18265 or WP_005789250.1 or HMPREF1066_RS12305 or WP_005785182.1 or WP_005791761.1 or WP_005786934.1 or HMPREF1066_RS20120 or WP_005785175.1 or WP_005784147.1 or WP_005784789.1 or HMPREF1066_RS12920 or HMPREF1066_RS19510 or HMPREF1066_RS19530 or WP_005791019.1 or HMPREF1066_RS05885 or WP_005784579.1 or WP_005789709.1 or HMPREF1066_RS02960 or HMPREF1066_RS12935 or HMPREF1066_RS18270

Arachidonic acid metabolism
1. Glutathione Peroxidase, EC 1.11.1.9
   5(S)-HPETE(1-) + 2 Reduced glutathione -> 5(S)-HETE + Oxidized glutathione + H2O  (cytosol)
   Genes: WP_005790996.1

Bile acid synthesis
1. Propanoyl Coenzyme A C-Acyltransferase cytosolic
   3a,7a-Dihydroxy-5b-24-oxocholestanoyl-CoA + CoA -> chenodeoxycholoyl coenzyme a + Propanoyl-CoA  (cytosol)
   Genes: HMPREF1066_RS01850 or HMPREF1066_RS15860 or HMPREF1066_RS04965
2. Alcohol Dehydrogenase Bile Acid Biosynthesis
   NAD+ + 5beta-cholestane-3alpha,7alpha,26-triol <-> H+ + NADH + 3alpha,7alpha-dihydroxy-5beta-cholestan-26-al  (cytosol)
   Genes: WP_005788268.1

Biosynthesis of siderophore group nonribosomal peptides
1. isochorismatase, EC 3.3.2.1
   H2O + Isochorismate -> 2,3-Dihydro-2,3-dihydroxybenzoate + Pyruvate  (cytosol)
   Genes: HMPREF1066_RS04765 or WP_005790289.1

Histone phosphorylation
1. [Protein]-L-serine epimerase
   Protein serine <-> [Protein]-D-serine  (cytosol)
   Genes: HMPREF1066_RS18815 or WP_005784363.1
2. ATP:protein-L-histidine N(pi)-phosphotransferase
   ATP + Protein histidine -> ADP + H+ + Protein N-pros-phosphohistidine  (cytosol)
   Genes: HMPREF1066_RS18910 or WP_005784326.1

Limonene and pinene degradation
1. cis-2-Methyl-5-isopropylhexa-2,5-dienal dehydrogenase
   cis-2-Methyl-5-isopropylhexa-2,5-dienal + H2O + NAD+ <-> cis-2-Methyl-5-isopropylhexa-2,5-dienoic acid + 2 H+ + NADH  (cytosol)
   Genes: WP_005784257.1 or HMPREF1066_RS19060
2. trans-2-Methyl-5-isopropylhexa-2,5-dienal dehydrogenase
   H2O + NAD+ + trans-2-Methyl-5-isopropylhexa-2,5-dienal <-> 2 H+ + NADH + trans-2-Methyl-5-isopropylhexa-2,5-dienoic acid  (cytosol)
   Genes: HMPREF1066_RS19060 or WP_005784257.1

Primary amine metabolism
1. N-Methyl-2-oxoglutaramate methylamidohydrolase
   H2O + N-Methyl-2-oxoglutaramate <-> 2-Oxoglutarate + methylammonium  (cytosol)
   Genes: WP_005784239.1 or WP_005786784.1

Chloroalkane and chloroalkene degradation
1. 3-oxopropanoate synthase, EC 4.1.1.-
   Acetaldehyde + CO2 -> H+ + 3-oxopropanoate  (cytosol)
   Genes: WP_032532370.1

O-glycan degradation
1. Sialidase, Cytosol (Neu2)
   GT1b + H2O -> N-acetylneuraminate + GD1b  (cytosol)
   Genes: HMPREF1066_RS16590 or WP_032532158.1 or HMPREF1066_RS08055 or HMPREF1066_RS17020 or HMPREF1066_RS17060 or HMPREF1066_RS08080 or WP_005785194.1 or WP_005784048.1 or HMPREF1066_RS19540

Oxalate metabolism
1. Oxalate:CoA ligase (AMP-forming), EC 6.2.1.8
   ATP + CoA + H+ + oxalate(2-) <-> AMP + oxalyl-CoA + Diphosphate  (cytosol)
   Genes: HMPREF1066_RS09920

Aminophosphonate metabolism
1. phosphonoacetaldehyde hydrolase, EC 3.11.1.1
   H2O + Phosphonoacetaldehyde -> Acetaldehyde + phosphate  (cytosol)
   Genes: WP_005790570.1 or HMPREF1066_RS04090

Oxidative phosphorylation
1. Inorganic Diphosphatase, EC 3.6.1.1
   H2O + Diphosphate -> H+ + 2 phosphate  (cytosol)
   Genes: HMPREF1066_RS16245

Lipoate metabolism
1. RE1944, EC 2.3.1.65
   ATP + Lipoate <-> lipoyl-AMP(1-) + Diphosphate  (cytosol)
   Genes: HMPREF1066_RS13435

Isoquinoline alkaloid biosynthesis
1. (R)-reticuline:NADP+ oxidoreductase
   1,2-Dehydroreticulinium + NADPH <-> NADP+ + (R)-Reticuline  (cytosol)
   Genes: WP_005787543.1
2. S-Adenosyl-L-methionine:unsaturated-phospholipid methyltransferase
   S-Adenosyl-L-methionine + Phospholipid olefinic fatty acid <-> S-Adenosyl-L-homocysteine + H+ + Phospholipid methylene fatty acid  (cytosol)
   Genes: WP_005785152.1 or HMPREF1066_RS16690

Carbon fixation in photosynthetic organisms
1. Sedoheptulose 1,7-bisphosphate 1-phosphohydrolase
   H2O + Sedoheptulose 1,7-bisphosphate -> phosphate + Sedoheptulose 7-phosphate  (cytosol)
   Genes: HMPREF1066_RS07140 or WP_005785236.1 or WP_005786401.1

Selenoamino acid metabolism
1. Se-Adenosylselenohomocysteine Hydrolase, EC 3.3.1.1
   H2O + Se-Adenosylselenohomocysteine -> Adenosine + Selenohomocysteine  (cytosol)
   Genes: WP_005790289.1 or HMPREF1066_RS04765

D-Arginine and D-ornithine metabolism
1. D-threo-2,4-diaminopentanoate:NAD+ oxidoreductase (deaminating)
   2,4-Diaminopentanoate + H2O + NAD+ <-> 2-Amino-4-oxopentanoate + H+ + NADH + Ammonium  (cytosol)
   Genes: WP_005790557.1
2. D-threo-2,4-diaminopentanoate:NADP+ oxidoreductase(phosphorylating)
   2,4-Diaminopentanoate + H2O + NADP+ <-> 2-Amino-4-oxopentanoate + H+ + NADPH + Ammonium  (cytosol)
   Genes: WP_005790557.1